Vitamin B6 metabolism in Legionella pneumophila subsp. pneumophila str. Philadelphia 1
Subsystem of Legionella pneumophila subsp. pneumophila str. Philadelphia 1 (ModelSEED/ProjectNotebooks), a genome-scale metabolic model of Legionella pneumophila subsp. pneumophila str. Philadelphia 1. It holds 9 reactions and 8 genes.
The model file names no subsystems; reactions are grouped by the subsystem or pathway that their identifiers have in BiGG, VMH, KEGG or MetaCyc, so a group may be only a fragment of its pathway.

- H2O + 4-(Phosphonooxy)-threonine => Phosphate + 4-Hydroxy-L-threonine + H+ in the cytosol. O-Phospho-4-hydroxy-L-threonine phospho-lyase (adding water) (EC 4.2.3.1), encoded by peg_467.
- 2-Oxoglutarate + 4-(Phosphonooxy)-threonine <=> L-Glutamate + 2-Oxo-3-hydroxy-4-phosphobutanoate in the cytosol. O-Phospho-4-hydroxy-L-threonine:2-oxoglutarate aminotransferase (EC 2.6.1.52), encoded by peg_222.
- NAD + 4-Phosphoerythronate <=> 2-Oxo-3-hydroxy-4-phosphobutanoate + NADH + H+ in the cytosol. 4-phospho-D-erythronate:NAD+ 2-oxidoreductase (EC 1.1.1.290), encoded by peg_1768.
- 4-(Phosphonooxy)-threonine + NAD <=> 2-Amino-3-oxo-4-phosphonooxybutyrate + NADH + H+ in the cytosol. NAD-dependent threonine 4-phosphate dehydrogenase (EC 1.1.1.262), encoded by peg_1815.
- 2-Amino-3-oxo-4-phosphonooxybutyrate + H+ => CO2 + 3-Amino-2-oxopropyl phosphate in the cytosol. rxn05116, spontaneous (no gene).
- 1-deoxy-D-xylulose5-phosphate + 3-Amino-2-oxopropyl phosphate => Pyridoxine phosphate + 2 H2O + Phosphate + 2 H+ in the cytosol. pyridoxine 5'-phosphate synthase (EC 2.6.99.2), encoded by peg_1849.
- Pyridoxine phosphate + O2 => H2O2 + Pyridoxal phosphate in the cytosol. Pyridoxine 5-phosphate:oxygen oxidoreductase (deaminating) (EC 1.4.3.5), encoded by peg_982 or peg_2179.
- H2O + Pyridoxamine phosphate + O2 => H2O2 + NH3 + Pyridoxal phosphate in the cytosol. Pyridoxamine-5'-phosphate:oxygen oxidoreductase (deaminating) (EC 1.4.3.5), encoded by peg_982 or peg_2179.
- H2O + NAD + D-Erythrose4-phosphate <=> NADH + 2 H+ + 4-Phosphoerythronate in the cytosol. D-erythrose 4-phosphate:NAD+ oxidoreductase (EC 1.2.1.72), encoded by peg_1474.